Reactions with no subsystem in Dermacoccus nishinomiyaensis M25
Subsystem of EMBL GEMs Dermacoccus nishinomiyaensis M25, a genome-scale metabolic model of Dermacoccus nishinomiyaensis M25. It holds 18 reactions and 11 genes.

- NAD+ + 1-Propanol <=> H+ + NADH + Propanal in the cytosol. Alcohol dehydrogenase (propanol) (EC 1.1.1.202), encoded by WP_038569862.1.
- Arsenate + Reduced thioredoxin => Arsenite + H2O + Oxidized thioredoxin in the cytosol. Arsenate reductase (thioredoxin) (EC 1.20.4.4), encoded by WP_038566165.1.
- (S)-3-Hydroxydodecanoyl-CoA <=> H2O + Trans Dodec 2 enoyl CoA in the cytosol. 3 hydroxyacyl CoA dehydratase  3 hydroxydodecanoyl CoA, encoded by DYE07_RS04270.
- (S)-2-Acetolactate + H+ + NADPH => (R)-2,3-Dihydroxy-3-methylbutanoate + NADP+ in the cytosol. Acetohydroxy acid isomeroreductase (EC 1.1.1.86), encoded by WP_038567472.1.
- 3-Oxohexanoyl-CoA + CoA => Acetyl-CoA + Butanoyl-CoA in the cytosol. 3-ketoacyl-CoA thiolase (EC 2.3.1.9), encoded by WP_038567892.1 or WP_081873588.1.
- 3-Oxooctanoyl-CoA + CoA => Acetyl-CoA + Hexanoyl-CoA (n-C6:0CoA) in the cytosol. 3-ketoacyl-CoA thiolase (EC 2.3.1.9), encoded by WP_038567892.1 or WP_081873588.1.
- 3-Oxodecanoyl-CoA + CoA => Acetyl-CoA + Octanoyl-CoA (n-C8:0CoA) in the cytosol. 3-ketoacyl-CoA thiolase (EC 2.3.1.9), encoded by WP_038567892.1 or WP_081873588.1.
- 3-Oxododecanoyl-CoA + CoA => Acetyl-CoA + Decanoyl-CoA (n-C10:0CoA) in the cytosol. 3-ketoacyl-CoA thiolase (EC 2.3.1.9), encoded by WP_038567892.1 or WP_081873588.1.
- 3-Oxotetradecanoyl-CoA + CoA => Acetyl-CoA + Dodecanoyl-CoA (n-C12:0CoA) in the cytosol. 3-ketoacyl-CoA thiolase (EC 2.3.1.9), encoded by WP_038567892.1 or WP_081873588.1.
- 3-Oxohexadecanoyl-CoA + CoA => Acetyl-CoA + Tetradecanoyl-CoA (n-C14:0CoA) in the cytosol. 3-ketoacyl-CoA thiolase (EC 2.3.1.9), encoded by WP_038567892.1 or WP_081873588.1.
- Nicotinate D-ribonucleotide + Diphosphate <=> H+ + Nicotinate + 5-Phospho-alpha-D-ribose 1-diphosphate in the cytosol. Nicotinate phosphoribosyltransferase, encoded by WP_038568876.1.
- 3-Phospho-D-glyceroyl phosphate + ADP <=> 3-Phospho-D-glycerate + ATP in the cytosol. Phosphoglycerate kinase, encoded by WP_038568309.1.
- 3-Phospho-D-glycerate <=> D-Glycerate 2-phosphate in the cytosol. Phosphoglycerate mutase (EC 5.4.2.12), encoded by WP_081873684.1.
- D-Glucose 6-phosphate + H2O => D-Glucose + Phosphate in the cytosol. PPGKr (EC 3.1.3.9), encoded by ppgK.
- 2 Reduced glutathione + S-Sulfo-L-cysteine <=> L-Cysteine + Oxidized glutathione + H+ + Sulfite in the cytosol. SCYSSL, no gene assigned.
- 0.000215957 10-Formyltetrahydrofolate + 0.497466 L-Alanine + 0.000215957 S-Adenosyl-L-methionine + 0.286451 L-Arginine + 0.233442 L-Asparagine + 0.233442 L-Aspartate + 52.4155 ATP + 0.00504062 Calcium + 0.00504062 Chloride + 0.000557809 CoA + 9.68419e-05 Co2+ + 0.129292 CTP + 0.000686609 Cu2+ + 0.0886878 L-Cysteine + 0.0253397 DATP + 0.0261638 DCTP + 0.0261638 DGTP + 0.0253397 DTTP + 0.000215957 FAD + 0.00650293 Fe2+ + 0.00756142 Fe3+ + 0.254849 L-Glutamine + 0.254849 L-Glutamate + 0.59329 Glycine + 0.208303 GTP + 47.0666 H2O + 0.0917461 L-Histidine + 0.281354 L-Isoleucine + 0.189029 Potassium + 0.436303 L-Leucine + 0.332324 L-Lysine + 0.148832 L-Methionine + 0.00840103 Magnesium + 0.000215957 5,10-Methylenetetrahydrofolate + 0.000669178 Mn2+ + 9.68419e-05 Menaquinol 8 + 0.00177318 NAD+ + 0.000432883 NADP+ + 0.179414 L-Phenylalanine + 0.214074 L-Proline + 0.000215957 Pyridoxal 5'-phosphate + 0.000215957 Riboflavin + 0.208977 L-Serine + 0.004201 Sulfate + 0.000215957 5,6,7,8-Tetrahydrofolate + 0.000215957 Thiamine diphosphate + 0.245675 L-Threonine + 0.0550478 L-Tryptophan + 0.133541 L-Tyrosine + 0.0968419 Undecaprenyl-diphospho-N-acetylmuramoyl-(N-acetylglucosamine)-L-ala-D-glu-meso-2,6-diaminopimeloyl-D-ala-D-ala + 0.139553 UTP + 0.409798 L-Valine + 0.000330231 Zinc => 52.2462 ADP + 52.2462 H+ + 52.242 Phosphate + 0.749462 Diphosphate in the cytosol. Biomass reaction, no gene assigned.
- H2O + L Cystathionine => L-Homocysteine + Ammonium + Pyruvate in the cytosol. Cystathionine b lyase, encoded by WP_081873688.1.
- L-Homocysteine + L-Serine => H2O + L Cystathionine in the cytosol. Cystathionine b synthase, no gene assigned.

Genes: WP_038569862.1, WP_038566165.1, WP_081873688.1, DYE07_RS04270, WP_038567472.1, WP_038567892.1, WP_081873588.1, WP_038568876.1, WP_038568309.1, WP_081873684.1, ppgK